EMBL GEMs Sinorhizobium fredii HH103: Exchange and demand reactions
Organism: Sinorhizobium fredii HH103
195 reactions.

Boundary reactions, extracellular space, both ways: D-Glucose; H2O; 2',3'-Cyclic AMP; 2',3'-Cyclic CMP; 2',3'-Cyclic GMP; 2',3'-Cyclic UMP; H+; D-Glycerate 2-phosphate; L-Leucine; 3'-AMP; 3'-cmp; 3'-GMP; 3 Hydroxyphenylacetic acid; 3-Methylbutanoic acid; 3-Oxoadipate; 3-Phospho-D-glycerate; 3'-UMP; 4-Hydroxybenzaldehyde; 4-Hydroxybenzoate; L-Alanine; 4-Hydroxy-L-threonine; Chloride; Dextrin; L-Arabinose; Acetaldehyde; Acetate; Choline; Cis-Aconitate; Phosphate; Adenosine; Ammonium; Adenine; Agmatine; 2-Oxoglutarate; L-Malate; D-Alanine; L-Glutamine; Glycine; L-Threonine; Cys-Gly; Maltose; Maltotriose; N-Acetyl-D-glucosamine(anhydrous)N-Acetylmuramic acid; D Arabinose; Fe3+; L-Lysine; L-Aspartate; Arsenite; Arsenate; Potassium; L-Proline; Cellobiose; Methanol; Butanesulfonate; Butanesulfonate; Butyrate (n-C4:0); Benzaldehyde; Benzoate; Calcium; Choline sulfate; Citrate; Magnesium; Mn2+; Co2+; Zinc; Succinate; Formate; Oxalate; CO2; Cu2+; Cu+; O2; L-Glutamate; Diacetyl; Decanoate (n-C10:0); Dodecanoate (n-C12:0); Deoxyribose; 1-deoxy-D-xylulose; Hexadecanoate (n-C16:0); Hexadecenoate (n-C16:1); Octadecanoate (n-C18:0); Octadecenoate (n-C18:1); Tetradecanoate (n-C14:0); Ethanolamine; Ethanesulfonate; Ethanesulfonate; Ethanol; H2; Fe2+; Fe-enterobactin; Formamide; Folate; D-Fructose; L-Fucose; Fumarate; Sn-Glycero-3-phosphocholine; Sn-Glycero-3-phospho-1-inositol; Glycerophosphoserine; D-Galactose; L-Galactonate; D-Galactonate; D Galactarate; D-Galactarate; Reduced glutathione; D-Gluconate; D-Glucuronate; Glycerol 3-phosphate; Glycine betaine; Glycerol 2-phosphate; Glycerol; Guanine; Hydrogen sulfide; 3-hydroxycinnamic acid; Hexanesulfonate; 4-Hydroxyphenylacetate; Hypoxanthine; Taurine; Isobutyrate; Isocitrate; L-Isoleucine; Myo-Inositol; Isethionic acid; Isethionate; KDO(2)-lipid IV(A); Alpha L Arabinan; Lactose; L-Cysteate; L-Lactate; Laminaribiose; Laminarin (n=30 repeat units, beta -1,3 glc); D-Malate; Maltoheptaose; Maltotetraose; Mannotetraose; Two linked disacharide pentapeptide murein units (uncrosslinked, middle of chain); Two disacharide linked murein units, pentapeptide crosslinked tetrapeptide (A2pm->D-ala) (middle of chain); Three disacharide linked murein units (pentapeptide crosslinked tetrapeptide (A2pm->D-ala) tetrapeptide corsslinked tetrapeptide (A2pm->D-ala)) (middle of chain); Two disacharide linked murein units, tetrapeptide corsslinked tetrapeptide (A2pm->D-ala) (middle of chain); Three disacharide linked murein units (tetrapeptide crosslinked tetrapeptide (A2pm->D-ala) & tetrapeptide corsslinked tetrapeptide (A2pm->D-ala)) (middle of chain); Two linked disacharide pentapeptide and tetrapeptide murein units (uncrosslinked, middle of chain); Two linked disacharide tetrapeptide murein units (uncrosslinked, middle of chain); Two linked disacharide tetrapeptide and tripeptide murein units (uncrosslinked, middle of chain); Two linked disacharide pentapeptide and tripeptide murein units (uncrosslinked, middle of chain); Melibiose; L-Methionine; Molybdate; Methanesulfonate; NMN; Nitrite; N Ribosylnicotinamide C11H15N2O5.

Boundary reactions, extracellular space, both ways: Nitrate; Oxaloacetate; Undecaprenyl diphosphate galactose-rhamnose-mannose-abequose-acetyl; Octanoate (n-C8:0); Orotate; Phenylacetic acid; Phthiocerol dimycocerosate A (Mtb); Propionate (n-C3:0); Phenylpropanoate; L-Prolinylglycine; Putrescine; Pyruvate; Sulfate; Urate; L-Valine; Raffinose; Ribitol; Spermidine; D-Ribose; L-Rhamnose; Salmochelin-S4; D-Sorbitol; Shikimate; Sulfite; Sulfur; Sucrose; Sulfoacetate; Sulfoacetate; D-Tagatose; D-tartrate; L-tartrate; Tetrathionate; Toluene; Trehalose; Thiosulfate; Tetradecenoate (n-C14:1); Xanthine; D-Xylose.

Boundary reactions, cytosol, leaves the system: 2-Octaprenyl-6-hydroxyphenol; 4-Hydroxy-benzyl alcohol; 5'-deoxyribose; Bis-molybdopterin guanine dinucleotide; Heme O; Lipoate (protein bound); Siroheme.